Membrane Lipid Metabolism in an organism or community that the file does not name
Subsystem of ModelinRefCondition_q8h2 (SystemsBioinformatics/cbmpy), a genome-scale metabolic model of an organism or community that the file does not name. It holds 3 reactions.
The model file names no subsystems; reactions are grouped by the subsystem or pathway that their identifiers have in BiGG, VMH, KEGG or MetaCyc, so a group may be only a fragment of its pathway.

- H+ + Malonyl-[acyl-carrier protein] + Acetyl-ACP => CO2 + Acetoacetyl-ACP + acyl carrier protein in the cytosol. beta-ketoacyl-ACP synthase (EC 2.3.1.-, 2.3.1.179, 2.3.1.180), no gene assigned.
- acyl carrier protein + Malonyl-CoA <=> Malonyl-[acyl-carrier protein] + CoA in the cytosol. Malonyl-CoA-ACP transacylase (EC 2.3.1.-, 2.3.1.0, 2.3.1.39), no gene assigned.
- H+ + Malonyl-[acyl-carrier protein] + Acetyl-CoA => CO2 + Acetoacetyl-ACP + CoA in the cytosol. beta-ketoacyl-ACP synthase (2) (EC 2.3.1.180), no gene assigned.